modelPP_Insulin (edkerk/pcSecYeastSpecies): Reactions with no subsystem (part 90 of 115)
Organism: Komagataella phaffii GS115
18082 reactions and 849 genes.

15867. r_PAS_chr3_0604_peptide_translation
   1370 H2O + 685 ATP + 685 GTP + 12 L-Tyrosyl-tRNA(Tyr) + 19 L-Alanyl-tRNA(Ala) + 10 L-Arginyl-tRNA(Arg) + 20 L-Asparaginyl-tRNA(Asn) + 6 L-Cysteinyl-tRNA(Cys) + 14 L-Glutaminyl-tRNA(Gln) + 23 Glycyl-tRNA(Gly) + 6 L-Histidyl-tRNA(His) + 29 L-Isoleucyl-tRNA(Ile) + 32 L-Leucyl-tRNA(Leu) + 17 L-Lysine-tRNA (Lys) + 4 L-Methionyl-tRNA (Met) + 8 L-Phenylalanyl-tRNA(Phe) + 14 L-Prolyl-tRNA(Pro) + 32 L-Seryl-tRNA(Ser) + 21 L-Threonyl-tRNA(Thr) + 2 L-Tryptophanyl-tRNA(Trp) + 29 L-Valyl-tRNA(Val) + 16 L-Aspartyl-tRNA(Asp) + 28 L-Glutamyl-tRNA(Glu) → 1370 H+ + 1370 Phosphate + 685 ADP + 685 GDP + 12 tRNA(Tyr) + 19 tRNA(Ala) + 10 tRNA(Arg) + 20 tRNA(Asn) + 6 tRNA(Cys) + 14 tRNA(Gln) + 23 tRNA(Gly) + 6 tRNA(His) + 29 tRNA(Ile) + 32 tRNA(Leu) + 17 tRNA(Lys) + 4 tRNA(Met) + 8 tRNA(Phe) + 14 tRNA(Pro) + 32 tRNA(Ser) + 21 tRNA(Thr) + 2 tRNA(Trp) + 29 tRNA(Val) + 16 tRNA(Asp) + 28 tRNA (Glu) + PAS_chr3_0604_peptide  (cytoplasm)

15868. r_PAS_chr3_0606_peptide_translation
   8470 H2O + 4235 ATP + 4235 GTP + 67 L-Tyrosyl-tRNA(Tyr) + 93 L-Alanyl-tRNA(Ala) + 89 L-Arginyl-tRNA(Arg) + 120 L-Asparaginyl-tRNA(Asn) + 31 L-Cysteinyl-tRNA(Cys) + 72 L-Glutaminyl-tRNA(Gln) + 88 Glycyl-tRNA(Gly) + 51 L-Histidyl-tRNA(His) + 162 L-Isoleucyl-tRNA(Ile) + 260 L-Leucyl-tRNA(Leu) + 137 L-Lysine-tRNA (Lys) + 39 L-Methionyl-tRNA (Met) + 128 L-Phenylalanyl-tRNA(Phe) + 69 L-Prolyl-tRNA(Pro) + 198 L-Seryl-tRNA(Ser) + 121 L-Threonyl-tRNA(Thr) + 24 L-Tryptophanyl-tRNA(Trp) + 104 L-Valyl-tRNA(Val) + 138 L-Aspartyl-tRNA(Asp) + 126 L-Glutamyl-tRNA(Glu) → 8470 H+ + 8470 Phosphate + 4235 ADP + 4235 GDP + 67 tRNA(Tyr) + 93 tRNA(Ala) + 89 tRNA(Arg) + 120 tRNA(Asn) + 31 tRNA(Cys) + 72 tRNA(Gln) + 88 tRNA(Gly) + 51 tRNA(His) + 162 tRNA(Ile) + 260 tRNA(Leu) + 137 tRNA(Lys) + 39 tRNA(Met) + 128 tRNA(Phe) + 69 tRNA(Pro) + 198 tRNA(Ser) + 121 tRNA(Thr) + 24 tRNA(Trp) + 104 tRNA(Val) + 138 tRNA(Asp) + 126 tRNA (Glu) + PAS_chr3_0606_peptide  (cytoplasm)

15869. r_PAS_chr3_0615_peptide_translation
   614 H2O + 307 ATP + 307 GTP + 6 L-Tyrosyl-tRNA(Tyr) + 12 L-Alanyl-tRNA(Ala) + 11 L-Arginyl-tRNA(Arg) + 6 L-Asparaginyl-tRNA(Asn) + 8 L-Glutaminyl-tRNA(Gln) + 7 Glycyl-tRNA(Gly) + L-Histidyl-tRNA(His) + 10 L-Isoleucyl-tRNA(Ile) + 12 L-Leucyl-tRNA(Leu) + 13 L-Lysine-tRNA (Lys) + 3 L-Methionyl-tRNA (Met) + 6 L-Phenylalanyl-tRNA(Phe) + 7 L-Prolyl-tRNA(Pro) + 13 L-Seryl-tRNA(Ser) + 10 L-Threonyl-tRNA(Thr) + 6 L-Tryptophanyl-tRNA(Trp) + 6 L-Valyl-tRNA(Val) + 6 L-Aspartyl-tRNA(Asp) + 10 L-Glutamyl-tRNA(Glu) → 614 H+ + 614 Phosphate + 307 ADP + 307 GDP + 6 tRNA(Tyr) + 12 tRNA(Ala) + 11 tRNA(Arg) + 6 tRNA(Asn) + 8 tRNA(Gln) + 7 tRNA(Gly) + tRNA(His) + 10 tRNA(Ile) + 12 tRNA(Leu) + 13 tRNA(Lys) + 3 tRNA(Met) + 6 tRNA(Phe) + 7 tRNA(Pro) + 13 tRNA(Ser) + 10 tRNA(Thr) + 6 tRNA(Trp) + 6 tRNA(Val) + 6 tRNA(Asp) + 10 tRNA (Glu) + PAS_chr3_0615_peptide  (cytoplasm)

15870. r_PAS_chr3_0619_peptide_translation
   850 H2O + 425 ATP + 425 GTP + 15 L-Tyrosyl-tRNA(Tyr) + 18 L-Alanyl-tRNA(Ala) + 18 L-Arginyl-tRNA(Arg) + 4 L-Asparaginyl-tRNA(Asn) + 10 L-Cysteinyl-tRNA(Cys) + 8 L-Glutaminyl-tRNA(Gln) + 10 Glycyl-tRNA(Gly) + L-Histidyl-tRNA(His) + 16 L-Isoleucyl-tRNA(Ile) + 16 L-Leucyl-tRNA(Leu) + 12 L-Lysine-tRNA (Lys) + 4 L-Methionyl-tRNA (Met) + 6 L-Phenylalanyl-tRNA(Phe) + 14 L-Prolyl-tRNA(Pro) + 10 L-Seryl-tRNA(Ser) + 15 L-Threonyl-tRNA(Thr) + 2 L-Tryptophanyl-tRNA(Trp) + 6 L-Valyl-tRNA(Val) + 8 L-Aspartyl-tRNA(Asp) + 19 L-Glutamyl-tRNA(Glu) → 850 H+ + 850 Phosphate + 425 ADP + 425 GDP + 15 tRNA(Tyr) + 18 tRNA(Ala) + 18 tRNA(Arg) + 4 tRNA(Asn) + 10 tRNA(Cys) + 8 tRNA(Gln) + 10 tRNA(Gly) + tRNA(His) + 16 tRNA(Ile) + 16 tRNA(Leu) + 12 tRNA(Lys) + 4 tRNA(Met) + 6 tRNA(Phe) + 14 tRNA(Pro) + 10 tRNA(Ser) + 15 tRNA(Thr) + 2 tRNA(Trp) + 6 tRNA(Val) + 8 tRNA(Asp) + 19 tRNA (Glu) + PAS_chr3_0619_peptide  (cytoplasm)

15871. r_PAS_chr3_0620_peptide_translation
   1510 H2O + 755 ATP + 755 GTP + 15 L-Tyrosyl-tRNA(Tyr) + 20 L-Alanyl-tRNA(Ala) + 12 L-Arginyl-tRNA(Arg) + 23 L-Asparaginyl-tRNA(Asn) + 16 L-Glutaminyl-tRNA(Gln) + 19 Glycyl-tRNA(Gly) + 6 L-Histidyl-tRNA(His) + 32 L-Isoleucyl-tRNA(Ile) + 39 L-Leucyl-tRNA(Leu) + 31 L-Lysine-tRNA (Lys) + 6 L-Methionyl-tRNA (Met) + 18 L-Phenylalanyl-tRNA(Phe) + 17 L-Prolyl-tRNA(Pro) + 27 L-Seryl-tRNA(Ser) + 19 L-Threonyl-tRNA(Thr) + 8 L-Tryptophanyl-tRNA(Trp) + 22 L-Valyl-tRNA(Val) + 24 L-Aspartyl-tRNA(Asp) + 23 L-Glutamyl-tRNA(Glu) → 1510 H+ + 1510 Phosphate + 755 ADP + 755 GDP + 15 tRNA(Tyr) + 20 tRNA(Ala) + 12 tRNA(Arg) + 23 tRNA(Asn) + 16 tRNA(Gln) + 19 tRNA(Gly) + 6 tRNA(His) + 32 tRNA(Ile) + 39 tRNA(Leu) + 31 tRNA(Lys) + 6 tRNA(Met) + 18 tRNA(Phe) + 17 tRNA(Pro) + 27 tRNA(Ser) + 19 tRNA(Thr) + 8 tRNA(Trp) + 22 tRNA(Val) + 24 tRNA(Asp) + 23 tRNA (Glu) + PAS_chr3_0620_peptide  (cytoplasm)

15872. r_PAS_chr3_0623_peptide_translation
   1374 H2O + 687 ATP + 687 GTP + 6 L-Tyrosyl-tRNA(Tyr) + 31 L-Alanyl-tRNA(Ala) + 14 L-Arginyl-tRNA(Arg) + 11 L-Asparaginyl-tRNA(Asn) + 3 L-Cysteinyl-tRNA(Cys) + 18 L-Glutaminyl-tRNA(Gln) + 18 Glycyl-tRNA(Gly) + 8 L-Histidyl-tRNA(His) + 27 L-Isoleucyl-tRNA(Ile) + 30 L-Leucyl-tRNA(Leu) + 22 L-Lysine-tRNA (Lys) + 8 L-Methionyl-tRNA (Met) + 18 L-Phenylalanyl-tRNA(Phe) + 13 L-Prolyl-tRNA(Pro) + 34 L-Seryl-tRNA(Ser) + 19 L-Threonyl-tRNA(Thr) + 2 L-Tryptophanyl-tRNA(Trp) + 23 L-Valyl-tRNA(Val) + 17 L-Aspartyl-tRNA(Asp) + 21 L-Glutamyl-tRNA(Glu) → 1374 H+ + 1374 Phosphate + 687 ADP + 687 GDP + 6 tRNA(Tyr) + 31 tRNA(Ala) + 14 tRNA(Arg) + 11 tRNA(Asn) + 3 tRNA(Cys) + 18 tRNA(Gln) + 18 tRNA(Gly) + 8 tRNA(His) + 27 tRNA(Ile) + 30 tRNA(Leu) + 22 tRNA(Lys) + 8 tRNA(Met) + 18 tRNA(Phe) + 13 tRNA(Pro) + 34 tRNA(Ser) + 19 tRNA(Thr) + 2 tRNA(Trp) + 23 tRNA(Val) + 17 tRNA(Asp) + 21 tRNA (Glu) + PAS_chr3_0623_peptide  (cytoplasm)

15873. r_PAS_chr3_0630_peptide_translation
   1150 H2O + 575 ATP + 575 GTP + 10 L-Tyrosyl-tRNA(Tyr) + 8 L-Alanyl-tRNA(Ala) + 12 L-Arginyl-tRNA(Arg) + 18 L-Asparaginyl-tRNA(Asn) + 4 L-Cysteinyl-tRNA(Cys) + 13 L-Glutaminyl-tRNA(Gln) + 8 Glycyl-tRNA(Gly) + 12 L-Histidyl-tRNA(His) + 25 L-Isoleucyl-tRNA(Ile) + 36 L-Leucyl-tRNA(Leu) + 21 L-Lysine-tRNA (Lys) + 6 L-Methionyl-tRNA (Met) + 12 L-Phenylalanyl-tRNA(Phe) + 12 L-Prolyl-tRNA(Pro) + 20 L-Seryl-tRNA(Ser) + 16 L-Threonyl-tRNA(Thr) + 5 L-Tryptophanyl-tRNA(Trp) + 11 L-Valyl-tRNA(Val) + 17 L-Aspartyl-tRNA(Asp) + 21 L-Glutamyl-tRNA(Glu) → 1150 H+ + 1150 Phosphate + 575 ADP + 575 GDP + 10 tRNA(Tyr) + 8 tRNA(Ala) + 12 tRNA(Arg) + 18 tRNA(Asn) + 4 tRNA(Cys) + 13 tRNA(Gln) + 8 tRNA(Gly) + 12 tRNA(His) + 25 tRNA(Ile) + 36 tRNA(Leu) + 21 tRNA(Lys) + 6 tRNA(Met) + 12 tRNA(Phe) + 12 tRNA(Pro) + 20 tRNA(Ser) + 16 tRNA(Thr) + 5 tRNA(Trp) + 11 tRNA(Val) + 17 tRNA(Asp) + 21 tRNA (Glu) + PAS_chr3_0630_peptide  (cytoplasm)

15874. r_PAS_chr3_0631_peptide_translation
   1390 H2O + 695 ATP + 695 GTP + 17 L-Tyrosyl-tRNA(Tyr) + 12 L-Alanyl-tRNA(Ala) + 19 L-Arginyl-tRNA(Arg) + 18 L-Asparaginyl-tRNA(Asn) + 6 L-Cysteinyl-tRNA(Cys) + 15 L-Glutaminyl-tRNA(Gln) + 24 Glycyl-tRNA(Gly) + 9 L-Histidyl-tRNA(His) + 15 L-Isoleucyl-tRNA(Ile) + 36 L-Leucyl-tRNA(Leu) + 22 L-Lysine-tRNA (Lys) + 8 L-Methionyl-tRNA (Met) + 20 L-Phenylalanyl-tRNA(Phe) + 16 L-Prolyl-tRNA(Pro) + 30 L-Seryl-tRNA(Ser) + 24 L-Threonyl-tRNA(Thr) + 4 L-Tryptophanyl-tRNA(Trp) + 19 L-Valyl-tRNA(Val) + 16 L-Aspartyl-tRNA(Asp) + 17 L-Glutamyl-tRNA(Glu) → 1390 H+ + 1390 Phosphate + 695 ADP + 695 GDP + 17 tRNA(Tyr) + 12 tRNA(Ala) + 19 tRNA(Arg) + 18 tRNA(Asn) + 6 tRNA(Cys) + 15 tRNA(Gln) + 24 tRNA(Gly) + 9 tRNA(His) + 15 tRNA(Ile) + 36 tRNA(Leu) + 22 tRNA(Lys) + 8 tRNA(Met) + 20 tRNA(Phe) + 16 tRNA(Pro) + 30 tRNA(Ser) + 24 tRNA(Thr) + 4 tRNA(Trp) + 19 tRNA(Val) + 16 tRNA(Asp) + 17 tRNA (Glu) + PAS_chr3_0631_peptide  (cytoplasm)

15875. r_PAS_chr3_0634_peptide_translation
   1658 H2O + 829 ATP + 829 GTP + 18 L-Tyrosyl-tRNA(Tyr) + 40 L-Alanyl-tRNA(Ala) + 13 L-Arginyl-tRNA(Arg) + 15 L-Asparaginyl-tRNA(Asn) + 7 L-Cysteinyl-tRNA(Cys) + 11 L-Glutaminyl-tRNA(Gln) + 38 Glycyl-tRNA(Gly) + 13 L-Histidyl-tRNA(His) + 29 L-Isoleucyl-tRNA(Ile) + 28 L-Leucyl-tRNA(Leu) + 27 L-Lysine-tRNA (Lys) + 14 L-Methionyl-tRNA (Met) + 15 L-Phenylalanyl-tRNA(Phe) + 22 L-Prolyl-tRNA(Pro) + 30 L-Seryl-tRNA(Ser) + 14 L-Threonyl-tRNA(Thr) + L-Tryptophanyl-tRNA(Trp) + 23 L-Valyl-tRNA(Val) + 25 L-Aspartyl-tRNA(Asp) + 31 L-Glutamyl-tRNA(Glu) → 1658 H+ + 1658 Phosphate + 829 ADP + 829 GDP + 18 tRNA(Tyr) + 40 tRNA(Ala) + 13 tRNA(Arg) + 15 tRNA(Asn) + 7 tRNA(Cys) + 11 tRNA(Gln) + 38 tRNA(Gly) + 13 tRNA(His) + 29 tRNA(Ile) + 28 tRNA(Leu) + 27 tRNA(Lys) + 14 tRNA(Met) + 15 tRNA(Phe) + 22 tRNA(Pro) + 30 tRNA(Ser) + 14 tRNA(Thr) + tRNA(Trp) + 23 tRNA(Val) + 25 tRNA(Asp) + 31 tRNA (Glu) + PAS_chr3_0634_peptide  (cytoplasm)

15876. r_PAS_chr3_0646_peptide_translation
   6822 H2O + 3411 ATP + 3411 GTP + 52 L-Tyrosyl-tRNA(Tyr) + 86 L-Alanyl-tRNA(Ala) + 121 L-Arginyl-tRNA(Arg) + 85 L-Asparaginyl-tRNA(Asn) + 8 L-Cysteinyl-tRNA(Cys) + 77 L-Glutaminyl-tRNA(Gln) + 82 Glycyl-tRNA(Gly) + 47 L-Histidyl-tRNA(His) + 96 L-Isoleucyl-tRNA(Ile) + 141 L-Leucyl-tRNA(Leu) + 128 L-Lysine-tRNA (Lys) + 32 L-Methionyl-tRNA (Met) + 65 L-Phenylalanyl-tRNA(Phe) + 71 L-Prolyl-tRNA(Pro) + 159 L-Seryl-tRNA(Ser) + 85 L-Threonyl-tRNA(Thr) + 29 L-Tryptophanyl-tRNA(Trp) + 90 L-Valyl-tRNA(Val) + 124 L-Aspartyl-tRNA(Asp) + 127 L-Glutamyl-tRNA(Glu) → 6822 H+ + 6822 Phosphate + 3411 ADP + 3411 GDP + 52 tRNA(Tyr) + 86 tRNA(Ala) + 121 tRNA(Arg) + 85 tRNA(Asn) + 8 tRNA(Cys) + 77 tRNA(Gln) + 82 tRNA(Gly) + 47 tRNA(His) + 96 tRNA(Ile) + 141 tRNA(Leu) + 128 tRNA(Lys) + 32 tRNA(Met) + 65 tRNA(Phe) + 71 tRNA(Pro) + 159 tRNA(Ser) + 85 tRNA(Thr) + 29 tRNA(Trp) + 90 tRNA(Val) + 124 tRNA(Asp) + 127 tRNA (Glu) + PAS_chr3_0646_peptide  (cytoplasm)

15877. r_PAS_chr3_0647_peptide_translation
   1958 H2O + 979 ATP + 979 GTP + 6 L-Tyrosyl-tRNA(Tyr) + 46 L-Alanyl-tRNA(Ala) + 19 L-Arginyl-tRNA(Arg) + 28 L-Asparaginyl-tRNA(Asn) + 3 L-Cysteinyl-tRNA(Cys) + 23 L-Glutaminyl-tRNA(Gln) + 38 Glycyl-tRNA(Gly) + 10 L-Histidyl-tRNA(His) + 27 L-Isoleucyl-tRNA(Ile) + 46 L-Leucyl-tRNA(Leu) + 29 L-Lysine-tRNA (Lys) + 11 L-Methionyl-tRNA (Met) + 21 L-Phenylalanyl-tRNA(Phe) + 22 L-Prolyl-tRNA(Pro) + 41 L-Seryl-tRNA(Ser) + 31 L-Threonyl-tRNA(Thr) + 2 L-Tryptophanyl-tRNA(Trp) + 35 L-Valyl-tRNA(Val) + 18 L-Aspartyl-tRNA(Asp) + 33 L-Glutamyl-tRNA(Glu) → 1958 H+ + 1958 Phosphate + 979 ADP + 979 GDP + 6 tRNA(Tyr) + 46 tRNA(Ala) + 19 tRNA(Arg) + 28 tRNA(Asn) + 3 tRNA(Cys) + 23 tRNA(Gln) + 38 tRNA(Gly) + 10 tRNA(His) + 27 tRNA(Ile) + 46 tRNA(Leu) + 29 tRNA(Lys) + 11 tRNA(Met) + 21 tRNA(Phe) + 22 tRNA(Pro) + 41 tRNA(Ser) + 31 tRNA(Thr) + 2 tRNA(Trp) + 35 tRNA(Val) + 18 tRNA(Asp) + 33 tRNA (Glu) + PAS_chr3_0647_peptide  (cytoplasm)

15878. r_PAS_chr3_0648_peptide_translation
   1386 H2O + 693 ATP + 693 GTP + 7 L-Tyrosyl-tRNA(Tyr) + 40 L-Alanyl-tRNA(Ala) + 14 L-Arginyl-tRNA(Arg) + 17 L-Asparaginyl-tRNA(Asn) + 5 L-Cysteinyl-tRNA(Cys) + 10 L-Glutaminyl-tRNA(Gln) + 29 Glycyl-tRNA(Gly) + 7 L-Histidyl-tRNA(His) + 14 L-Isoleucyl-tRNA(Ile) + 31 L-Leucyl-tRNA(Leu) + 20 L-Lysine-tRNA (Lys) + 12 L-Methionyl-tRNA (Met) + 15 L-Phenylalanyl-tRNA(Phe) + 13 L-Prolyl-tRNA(Pro) + 18 L-Seryl-tRNA(Ser) + 23 L-Threonyl-tRNA(Thr) + 2 L-Tryptophanyl-tRNA(Trp) + 32 L-Valyl-tRNA(Val) + 18 L-Aspartyl-tRNA(Asp) + 19 L-Glutamyl-tRNA(Glu) → 1386 H+ + 1386 Phosphate + 693 ADP + 693 GDP + 7 tRNA(Tyr) + 40 tRNA(Ala) + 14 tRNA(Arg) + 17 tRNA(Asn) + 5 tRNA(Cys) + 10 tRNA(Gln) + 29 tRNA(Gly) + 7 tRNA(His) + 14 tRNA(Ile) + 31 tRNA(Leu) + 20 tRNA(Lys) + 12 tRNA(Met) + 15 tRNA(Phe) + 13 tRNA(Pro) + 18 tRNA(Ser) + 23 tRNA(Thr) + 2 tRNA(Trp) + 32 tRNA(Val) + 18 tRNA(Asp) + 19 tRNA (Glu) + PAS_chr3_0648_peptide  (cytoplasm)

15879. r_PAS_chr3_0649_peptide_translation
   2134 H2O + 1067 ATP + 1067 GTP + 21 L-Tyrosyl-tRNA(Tyr) + 36 L-Alanyl-tRNA(Ala) + 18 L-Arginyl-tRNA(Arg) + 20 L-Asparaginyl-tRNA(Asn) + 6 L-Cysteinyl-tRNA(Cys) + 13 L-Glutaminyl-tRNA(Gln) + 46 Glycyl-tRNA(Gly) + 10 L-Histidyl-tRNA(His) + 45 L-Isoleucyl-tRNA(Ile) + 52 L-Leucyl-tRNA(Leu) + 20 L-Lysine-tRNA (Lys) + 19 L-Methionyl-tRNA (Met) + 41 L-Phenylalanyl-tRNA(Phe) + 27 L-Prolyl-tRNA(Pro) + 47 L-Seryl-tRNA(Ser) + 24 L-Threonyl-tRNA(Thr) + 15 L-Tryptophanyl-tRNA(Trp) + 39 L-Valyl-tRNA(Val) + 21 L-Aspartyl-tRNA(Asp) + 13 L-Glutamyl-tRNA(Glu) → 2134 H+ + 2134 Phosphate + 1067 ADP + 1067 GDP + 21 tRNA(Tyr) + 36 tRNA(Ala) + 18 tRNA(Arg) + 20 tRNA(Asn) + 6 tRNA(Cys) + 13 tRNA(Gln) + 46 tRNA(Gly) + 10 tRNA(His) + 45 tRNA(Ile) + 52 tRNA(Leu) + 20 tRNA(Lys) + 19 tRNA(Met) + 41 tRNA(Phe) + 27 tRNA(Pro) + 47 tRNA(Ser) + 24 tRNA(Thr) + 15 tRNA(Trp) + 39 tRNA(Val) + 21 tRNA(Asp) + 13 tRNA (Glu) + PAS_chr3_0649_peptide  (cytoplasm)

15880. r_PAS_chr3_0651_peptide_translation
   1658 H2O + 829 ATP + 829 GTP + 14 L-Tyrosyl-tRNA(Tyr) + 25 L-Alanyl-tRNA(Ala) + 23 L-Arginyl-tRNA(Arg) + 16 L-Asparaginyl-tRNA(Asn) + 2 L-Cysteinyl-tRNA(Cys) + 17 L-Glutaminyl-tRNA(Gln) + 19 Glycyl-tRNA(Gly) + 9 L-Histidyl-tRNA(His) + 25 L-Isoleucyl-tRNA(Ile) + 53 L-Leucyl-tRNA(Leu) + 37 L-Lysine-tRNA (Lys) + 5 L-Methionyl-tRNA (Met) + 13 L-Phenylalanyl-tRNA(Phe) + 20 L-Prolyl-tRNA(Pro) + 40 L-Seryl-tRNA(Ser) + 18 L-Threonyl-tRNA(Thr) + 2 L-Tryptophanyl-tRNA(Trp) + 23 L-Valyl-tRNA(Val) + 24 L-Aspartyl-tRNA(Asp) + 29 L-Glutamyl-tRNA(Glu) → 1658 H+ + 1658 Phosphate + 829 ADP + 829 GDP + 14 tRNA(Tyr) + 25 tRNA(Ala) + 23 tRNA(Arg) + 16 tRNA(Asn) + 2 tRNA(Cys) + 17 tRNA(Gln) + 19 tRNA(Gly) + 9 tRNA(His) + 25 tRNA(Ile) + 53 tRNA(Leu) + 37 tRNA(Lys) + 5 tRNA(Met) + 13 tRNA(Phe) + 20 tRNA(Pro) + 40 tRNA(Ser) + 18 tRNA(Thr) + 2 tRNA(Trp) + 23 tRNA(Val) + 24 tRNA(Asp) + 29 tRNA (Glu) + PAS_chr3_0651_peptide  (cytoplasm)

15881. r_PAS_chr3_0659_peptide_translation
   3178 H2O + 1589 ATP + 1589 GTP + 17 L-Tyrosyl-tRNA(Tyr) + 67 L-Alanyl-tRNA(Ala) + 30 L-Arginyl-tRNA(Arg) + 47 L-Asparaginyl-tRNA(Asn) + 10 L-Cysteinyl-tRNA(Cys) + 27 L-Glutaminyl-tRNA(Gln) + 74 Glycyl-tRNA(Gly) + 13 L-Histidyl-tRNA(His) + 50 L-Isoleucyl-tRNA(Ile) + 69 L-Leucyl-tRNA(Leu) + 50 L-Lysine-tRNA (Lys) + 22 L-Methionyl-tRNA (Met) + 32 L-Phenylalanyl-tRNA(Phe) + 42 L-Prolyl-tRNA(Pro) + 49 L-Seryl-tRNA(Ser) + 55 L-Threonyl-tRNA(Thr) + 9 L-Tryptophanyl-tRNA(Trp) + 41 L-Valyl-tRNA(Val) + 38 L-Aspartyl-tRNA(Asp) + 52 L-Glutamyl-tRNA(Glu) → 3178 H+ + 3178 Phosphate + 1589 ADP + 1589 GDP + 17 tRNA(Tyr) + 67 tRNA(Ala) + 30 tRNA(Arg) + 47 tRNA(Asn) + 10 tRNA(Cys) + 27 tRNA(Gln) + 74 tRNA(Gly) + 13 tRNA(His) + 50 tRNA(Ile) + 69 tRNA(Leu) + 50 tRNA(Lys) + 22 tRNA(Met) + 32 tRNA(Phe) + 42 tRNA(Pro) + 49 tRNA(Ser) + 55 tRNA(Thr) + 9 tRNA(Trp) + 41 tRNA(Val) + 38 tRNA(Asp) + 52 tRNA (Glu) + PAS_chr3_0659_peptide  (cytoplasm)

15882. r_PAS_chr3_0667_peptide_translation
   802 H2O + 401 ATP + 401 GTP + 6 L-Tyrosyl-tRNA(Tyr) + 12 L-Alanyl-tRNA(Ala) + 13 L-Arginyl-tRNA(Arg) + 10 L-Asparaginyl-tRNA(Asn) + 2 L-Cysteinyl-tRNA(Cys) + 5 L-Glutaminyl-tRNA(Gln) + 13 Glycyl-tRNA(Gly) + 5 L-Histidyl-tRNA(His) + 16 L-Isoleucyl-tRNA(Ile) + 18 L-Leucyl-tRNA(Leu) + 16 L-Lysine-tRNA (Lys) + 2 L-Methionyl-tRNA (Met) + 6 L-Phenylalanyl-tRNA(Phe) + 7 L-Prolyl-tRNA(Pro) + 13 L-Seryl-tRNA(Ser) + 11 L-Threonyl-tRNA(Thr) + 2 L-Tryptophanyl-tRNA(Trp) + 10 L-Valyl-tRNA(Val) + 12 L-Aspartyl-tRNA(Asp) + 21 L-Glutamyl-tRNA(Glu) → 802 H+ + 802 Phosphate + 401 ADP + 401 GDP + 6 tRNA(Tyr) + 12 tRNA(Ala) + 13 tRNA(Arg) + 10 tRNA(Asn) + 2 tRNA(Cys) + 5 tRNA(Gln) + 13 tRNA(Gly) + 5 tRNA(His) + 16 tRNA(Ile) + 18 tRNA(Leu) + 16 tRNA(Lys) + 2 tRNA(Met) + 6 tRNA(Phe) + 7 tRNA(Pro) + 13 tRNA(Ser) + 11 tRNA(Thr) + 2 tRNA(Trp) + 10 tRNA(Val) + 12 tRNA(Asp) + 21 tRNA (Glu) + PAS_chr3_0667_peptide  (cytoplasm)

15883. r_PAS_chr3_0674_peptide_translation
   2134 H2O + 1067 ATP + 1067 GTP + 24 L-Tyrosyl-tRNA(Tyr) + 31 L-Alanyl-tRNA(Ala) + 27 L-Arginyl-tRNA(Arg) + 24 L-Asparaginyl-tRNA(Asn) + 9 L-Cysteinyl-tRNA(Cys) + 14 L-Glutaminyl-tRNA(Gln) + 45 Glycyl-tRNA(Gly) + 12 L-Histidyl-tRNA(His) + 28 L-Isoleucyl-tRNA(Ile) + 59 L-Leucyl-tRNA(Leu) + 32 L-Lysine-tRNA (Lys) + 9 L-Methionyl-tRNA (Met) + 26 L-Phenylalanyl-tRNA(Phe) + 16 L-Prolyl-tRNA(Pro) + 39 L-Seryl-tRNA(Ser) + 25 L-Threonyl-tRNA(Thr) + 4 L-Tryptophanyl-tRNA(Trp) + 41 L-Valyl-tRNA(Val) + 28 L-Aspartyl-tRNA(Asp) + 40 L-Glutamyl-tRNA(Glu) → 2134 H+ + 2134 Phosphate + 1067 ADP + 1067 GDP + 24 tRNA(Tyr) + 31 tRNA(Ala) + 27 tRNA(Arg) + 24 tRNA(Asn) + 9 tRNA(Cys) + 14 tRNA(Gln) + 45 tRNA(Gly) + 12 tRNA(His) + 28 tRNA(Ile) + 59 tRNA(Leu) + 32 tRNA(Lys) + 9 tRNA(Met) + 26 tRNA(Phe) + 16 tRNA(Pro) + 39 tRNA(Ser) + 25 tRNA(Thr) + 4 tRNA(Trp) + 41 tRNA(Val) + 28 tRNA(Asp) + 40 tRNA (Glu) + PAS_chr3_0674_peptide  (cytoplasm)

15884. r_PAS_chr3_0675_peptide_translation
   2310 H2O + 1155 ATP + 1155 GTP + 24 L-Tyrosyl-tRNA(Tyr) + 49 L-Alanyl-tRNA(Ala) + 30 L-Arginyl-tRNA(Arg) + 14 L-Asparaginyl-tRNA(Asn) + 9 L-Cysteinyl-tRNA(Cys) + 8 L-Glutaminyl-tRNA(Gln) + 35 Glycyl-tRNA(Gly) + 17 L-Histidyl-tRNA(His) + 39 L-Isoleucyl-tRNA(Ile) + 41 L-Leucyl-tRNA(Leu) + 43 L-Lysine-tRNA (Lys) + 12 L-Methionyl-tRNA (Met) + 24 L-Phenylalanyl-tRNA(Phe) + 33 L-Prolyl-tRNA(Pro) + 38 L-Seryl-tRNA(Ser) + 28 L-Threonyl-tRNA(Thr) + 12 L-Tryptophanyl-tRNA(Trp) + 32 L-Valyl-tRNA(Val) + 48 L-Aspartyl-tRNA(Asp) + 41 L-Glutamyl-tRNA(Glu) → 2310 H+ + 2310 Phosphate + 1155 ADP + 1155 GDP + 24 tRNA(Tyr) + 49 tRNA(Ala) + 30 tRNA(Arg) + 14 tRNA(Asn) + 9 tRNA(Cys) + 8 tRNA(Gln) + 35 tRNA(Gly) + 17 tRNA(His) + 39 tRNA(Ile) + 41 tRNA(Leu) + 43 tRNA(Lys) + 12 tRNA(Met) + 24 tRNA(Phe) + 33 tRNA(Pro) + 38 tRNA(Ser) + 28 tRNA(Thr) + 12 tRNA(Trp) + 32 tRNA(Val) + 48 tRNA(Asp) + 41 tRNA (Glu) + PAS_chr3_0675_peptide  (cytoplasm)

15885. r_PAS_chr3_0676_peptide_translation
   1650 H2O + 825 ATP + 825 GTP + 11 L-Tyrosyl-tRNA(Tyr) + 23 L-Alanyl-tRNA(Ala) + 11 L-Arginyl-tRNA(Arg) + 19 L-Asparaginyl-tRNA(Asn) + 5 L-Cysteinyl-tRNA(Cys) + 16 L-Glutaminyl-tRNA(Gln) + 28 Glycyl-tRNA(Gly) + 5 L-Histidyl-tRNA(His) + 25 L-Isoleucyl-tRNA(Ile) + 39 L-Leucyl-tRNA(Leu) + 39 L-Lysine-tRNA (Lys) + 5 L-Methionyl-tRNA (Met) + 20 L-Phenylalanyl-tRNA(Phe) + 19 L-Prolyl-tRNA(Pro) + 43 L-Seryl-tRNA(Ser) + 19 L-Threonyl-tRNA(Thr) + 4 L-Tryptophanyl-tRNA(Trp) + 25 L-Valyl-tRNA(Val) + 24 L-Aspartyl-tRNA(Asp) + 32 L-Glutamyl-tRNA(Glu) → 1650 H+ + 1650 Phosphate + 825 ADP + 825 GDP + 11 tRNA(Tyr) + 23 tRNA(Ala) + 11 tRNA(Arg) + 19 tRNA(Asn) + 5 tRNA(Cys) + 16 tRNA(Gln) + 28 tRNA(Gly) + 5 tRNA(His) + 25 tRNA(Ile) + 39 tRNA(Leu) + 39 tRNA(Lys) + 5 tRNA(Met) + 20 tRNA(Phe) + 19 tRNA(Pro) + 43 tRNA(Ser) + 19 tRNA(Thr) + 4 tRNA(Trp) + 25 tRNA(Val) + 24 tRNA(Asp) + 32 tRNA (Glu) + PAS_chr3_0676_peptide  (cytoplasm)

15886. r_PAS_chr3_0693_peptide_translation
   1006 H2O + 503 ATP + 503 GTP + 14 L-Tyrosyl-tRNA(Tyr) + 12 L-Alanyl-tRNA(Ala) + 21 L-Arginyl-tRNA(Arg) + 9 L-Asparaginyl-tRNA(Asn) + 3 L-Cysteinyl-tRNA(Cys) + 10 L-Glutaminyl-tRNA(Gln) + 16 Glycyl-tRNA(Gly) + 7 L-Histidyl-tRNA(His) + 18 L-Isoleucyl-tRNA(Ile) + 26 L-Leucyl-tRNA(Leu) + 12 L-Lysine-tRNA (Lys) + 4 L-Methionyl-tRNA (Met) + 5 L-Phenylalanyl-tRNA(Phe) + 12 L-Prolyl-tRNA(Pro) + 17 L-Seryl-tRNA(Ser) + 9 L-Threonyl-tRNA(Thr) + 5 L-Tryptophanyl-tRNA(Trp) + 16 L-Valyl-tRNA(Val) + 15 L-Aspartyl-tRNA(Asp) + 20 L-Glutamyl-tRNA(Glu) → 1006 H+ + 1006 Phosphate + 503 ADP + 503 GDP + 14 tRNA(Tyr) + 12 tRNA(Ala) + 21 tRNA(Arg) + 9 tRNA(Asn) + 3 tRNA(Cys) + 10 tRNA(Gln) + 16 tRNA(Gly) + 7 tRNA(His) + 18 tRNA(Ile) + 26 tRNA(Leu) + 12 tRNA(Lys) + 4 tRNA(Met) + 5 tRNA(Phe) + 12 tRNA(Pro) + 17 tRNA(Ser) + 9 tRNA(Thr) + 5 tRNA(Trp) + 16 tRNA(Val) + 15 tRNA(Asp) + 20 tRNA (Glu) + PAS_chr3_0693_peptide  (cytoplasm)

15887. r_PAS_chr3_0703_peptide_translation
   4054 H2O + 2027 ATP + 2027 GTP + 35 L-Tyrosyl-tRNA(Tyr) + 61 L-Alanyl-tRNA(Ala) + 42 L-Arginyl-tRNA(Arg) + 52 L-Asparaginyl-tRNA(Asn) + 14 L-Cysteinyl-tRNA(Cys) + 35 L-Glutaminyl-tRNA(Gln) + 47 Glycyl-tRNA(Gly) + 20 L-Histidyl-tRNA(His) + 69 L-Isoleucyl-tRNA(Ile) + 100 L-Leucyl-tRNA(Leu) + 86 L-Lysine-tRNA (Lys) + 25 L-Methionyl-tRNA (Met) + 44 L-Phenylalanyl-tRNA(Phe) + 49 L-Prolyl-tRNA(Pro) + 74 L-Seryl-tRNA(Ser) + 62 L-Threonyl-tRNA(Thr) + 22 L-Tryptophanyl-tRNA(Trp) + 49 L-Valyl-tRNA(Val) + 57 L-Aspartyl-tRNA(Asp) + 70 L-Glutamyl-tRNA(Glu) → 4054 H+ + 4054 Phosphate + 2027 ADP + 2027 GDP + 35 tRNA(Tyr) + 61 tRNA(Ala) + 42 tRNA(Arg) + 52 tRNA(Asn) + 14 tRNA(Cys) + 35 tRNA(Gln) + 47 tRNA(Gly) + 20 tRNA(His) + 69 tRNA(Ile) + 100 tRNA(Leu) + 86 tRNA(Lys) + 25 tRNA(Met) + 44 tRNA(Phe) + 49 tRNA(Pro) + 74 tRNA(Ser) + 62 tRNA(Thr) + 22 tRNA(Trp) + 49 tRNA(Val) + 57 tRNA(Asp) + 70 tRNA (Glu) + PAS_chr3_0703_peptide  (cytoplasm)

15888. r_PAS_chr3_0704_peptide_translation
   926 H2O + 463 ATP + 463 GTP + 3 L-Tyrosyl-tRNA(Tyr) + 24 L-Alanyl-tRNA(Ala) + 12 L-Arginyl-tRNA(Arg) + 6 L-Asparaginyl-tRNA(Asn) + 7 L-Glutaminyl-tRNA(Gln) + 8 Glycyl-tRNA(Gly) + 15 L-Isoleucyl-tRNA(Ile) + 26 L-Leucyl-tRNA(Leu) + 29 L-Lysine-tRNA (Lys) + 3 L-Methionyl-tRNA (Met) + 9 L-Phenylalanyl-tRNA(Phe) + 2 L-Prolyl-tRNA(Pro) + 16 L-Seryl-tRNA(Ser) + 6 L-Threonyl-tRNA(Thr) + 19 L-Valyl-tRNA(Val) + 14 L-Aspartyl-tRNA(Asp) + 32 L-Glutamyl-tRNA(Glu) → 926 H+ + 926 Phosphate + 463 ADP + 463 GDP + 3 tRNA(Tyr) + 24 tRNA(Ala) + 12 tRNA(Arg) + 6 tRNA(Asn) + 7 tRNA(Gln) + 8 tRNA(Gly) + 15 tRNA(Ile) + 26 tRNA(Leu) + 29 tRNA(Lys) + 3 tRNA(Met) + 9 tRNA(Phe) + 2 tRNA(Pro) + 16 tRNA(Ser) + 6 tRNA(Thr) + 19 tRNA(Val) + 14 tRNA(Asp) + 32 tRNA (Glu) + PAS_chr3_0704_peptide  (cytoplasm)

15889. r_PAS_chr3_0707_peptide_translation
   1250 H2O + 625 ATP + 625 GTP + 11 L-Tyrosyl-tRNA(Tyr) + 11 L-Alanyl-tRNA(Ala) + 11 L-Arginyl-tRNA(Arg) + 17 L-Asparaginyl-tRNA(Asn) + 3 L-Cysteinyl-tRNA(Cys) + 11 L-Glutaminyl-tRNA(Gln) + 18 Glycyl-tRNA(Gly) + 8 L-Histidyl-tRNA(His) + 16 L-Isoleucyl-tRNA(Ile) + 20 L-Leucyl-tRNA(Leu) + 20 L-Lysine-tRNA (Lys) + 3 L-Methionyl-tRNA (Met) + 14 L-Phenylalanyl-tRNA(Phe) + 16 L-Prolyl-tRNA(Pro) + 30 L-Seryl-tRNA(Ser) + 18 L-Threonyl-tRNA(Thr) + 5 L-Tryptophanyl-tRNA(Trp) + 22 L-Valyl-tRNA(Val) + 26 L-Aspartyl-tRNA(Asp) + 32 L-Glutamyl-tRNA(Glu) → 1250 H+ + 1250 Phosphate + 625 ADP + 625 GDP + 11 tRNA(Tyr) + 11 tRNA(Ala) + 11 tRNA(Arg) + 17 tRNA(Asn) + 3 tRNA(Cys) + 11 tRNA(Gln) + 18 tRNA(Gly) + 8 tRNA(His) + 16 tRNA(Ile) + 20 tRNA(Leu) + 20 tRNA(Lys) + 3 tRNA(Met) + 14 tRNA(Phe) + 16 tRNA(Pro) + 30 tRNA(Ser) + 18 tRNA(Thr) + 5 tRNA(Trp) + 22 tRNA(Val) + 26 tRNA(Asp) + 32 tRNA (Glu) + PAS_chr3_0707_peptide  (cytoplasm)

15890. r_PAS_chr3_0726_peptide_translation
   630 H2O + 315 ATP + 315 GTP + 3 L-Tyrosyl-tRNA(Tyr) + 11 L-Alanyl-tRNA(Ala) + 6 L-Arginyl-tRNA(Arg) + 8 L-Asparaginyl-tRNA(Asn) + 5 L-Cysteinyl-tRNA(Cys) + 6 L-Glutaminyl-tRNA(Gln) + 8 Glycyl-tRNA(Gly) + 3 L-Histidyl-tRNA(His) + 8 L-Isoleucyl-tRNA(Ile) + 19 L-Leucyl-tRNA(Leu) + 9 L-Lysine-tRNA (Lys) + 5 L-Methionyl-tRNA (Met) + 10 L-Phenylalanyl-tRNA(Phe) + 9 L-Prolyl-tRNA(Pro) + 12 L-Seryl-tRNA(Ser) + 10 L-Threonyl-tRNA(Thr) + 7 L-Valyl-tRNA(Val) + 8 L-Aspartyl-tRNA(Asp) + 10 L-Glutamyl-tRNA(Glu) → 630 H+ + 630 Phosphate + 315 ADP + 315 GDP + 3 tRNA(Tyr) + 11 tRNA(Ala) + 6 tRNA(Arg) + 8 tRNA(Asn) + 5 tRNA(Cys) + 6 tRNA(Gln) + 8 tRNA(Gly) + 3 tRNA(His) + 8 tRNA(Ile) + 19 tRNA(Leu) + 9 tRNA(Lys) + 5 tRNA(Met) + 10 tRNA(Phe) + 9 tRNA(Pro) + 12 tRNA(Ser) + 10 tRNA(Thr) + 7 tRNA(Val) + 8 tRNA(Asp) + 10 tRNA (Glu) + PAS_chr3_0726_peptide  (cytoplasm)

15891. r_PAS_chr3_0731_peptide_translation
   2458 H2O + 1229 ATP + 1229 GTP + 8 L-Tyrosyl-tRNA(Tyr) + 63 L-Alanyl-tRNA(Ala) + 25 L-Arginyl-tRNA(Arg) + 24 L-Asparaginyl-tRNA(Asn) + 3 L-Cysteinyl-tRNA(Cys) + 22 L-Glutaminyl-tRNA(Gln) + 40 Glycyl-tRNA(Gly) + 5 L-Histidyl-tRNA(His) + 38 L-Isoleucyl-tRNA(Ile) + 50 L-Leucyl-tRNA(Leu) + 50 L-Lysine-tRNA (Lys) + 8 L-Methionyl-tRNA (Met) + 29 L-Phenylalanyl-tRNA(Phe) + 20 L-Prolyl-tRNA(Pro) + 44 L-Seryl-tRNA(Ser) + 43 L-Threonyl-tRNA(Thr) + L-Tryptophanyl-tRNA(Trp) + 49 L-Valyl-tRNA(Val) + 45 L-Aspartyl-tRNA(Asp) + 47 L-Glutamyl-tRNA(Glu) → 2458 H+ + 2458 Phosphate + 1229 ADP + 1229 GDP + 8 tRNA(Tyr) + 63 tRNA(Ala) + 25 tRNA(Arg) + 24 tRNA(Asn) + 3 tRNA(Cys) + 22 tRNA(Gln) + 40 tRNA(Gly) + 5 tRNA(His) + 38 tRNA(Ile) + 50 tRNA(Leu) + 50 tRNA(Lys) + 8 tRNA(Met) + 29 tRNA(Phe) + 20 tRNA(Pro) + 44 tRNA(Ser) + 43 tRNA(Thr) + tRNA(Trp) + 49 tRNA(Val) + 45 tRNA(Asp) + 47 tRNA (Glu) + PAS_chr3_0731_peptide  (cytoplasm)

15892. r_PAS_chr3_0733_peptide_translation
   2250 H2O + 1125 ATP + 1125 GTP + 28 L-Tyrosyl-tRNA(Tyr) + 31 L-Alanyl-tRNA(Ala) + 28 L-Arginyl-tRNA(Arg) + 22 L-Asparaginyl-tRNA(Asn) + 13 L-Cysteinyl-tRNA(Cys) + 7 L-Glutaminyl-tRNA(Gln) + 45 Glycyl-tRNA(Gly) + 9 L-Histidyl-tRNA(His) + 38 L-Isoleucyl-tRNA(Ile) + 53 L-Leucyl-tRNA(Leu) + 40 L-Lysine-tRNA (Lys) + 14 L-Methionyl-tRNA (Met) + 27 L-Phenylalanyl-tRNA(Phe) + 27 L-Prolyl-tRNA(Pro) + 44 L-Seryl-tRNA(Ser) + 36 L-Threonyl-tRNA(Thr) + 4 L-Tryptophanyl-tRNA(Trp) + 32 L-Valyl-tRNA(Val) + 35 L-Aspartyl-tRNA(Asp) + 29 L-Glutamyl-tRNA(Glu) → 2250 H+ + 2250 Phosphate + 1125 ADP + 1125 GDP + 28 tRNA(Tyr) + 31 tRNA(Ala) + 28 tRNA(Arg) + 22 tRNA(Asn) + 13 tRNA(Cys) + 7 tRNA(Gln) + 45 tRNA(Gly) + 9 tRNA(His) + 38 tRNA(Ile) + 53 tRNA(Leu) + 40 tRNA(Lys) + 14 tRNA(Met) + 27 tRNA(Phe) + 27 tRNA(Pro) + 44 tRNA(Ser) + 36 tRNA(Thr) + 4 tRNA(Trp) + 32 tRNA(Val) + 35 tRNA(Asp) + 29 tRNA (Glu) + PAS_chr3_0733_peptide  (cytoplasm)

15893. r_PAS_chr3_0735_peptide_translation
   1710 H2O + 855 ATP + 855 GTP + 20 L-Tyrosyl-tRNA(Tyr) + 29 L-Alanyl-tRNA(Ala) + 15 L-Arginyl-tRNA(Arg) + 16 L-Asparaginyl-tRNA(Asn) + 10 L-Cysteinyl-tRNA(Cys) + 6 L-Glutaminyl-tRNA(Gln) + 18 Glycyl-tRNA(Gly) + 12 L-Histidyl-tRNA(His) + 29 L-Isoleucyl-tRNA(Ile) + 45 L-Leucyl-tRNA(Leu) + 16 L-Lysine-tRNA (Lys) + 17 L-Methionyl-tRNA (Met) + 32 L-Phenylalanyl-tRNA(Phe) + 22 L-Prolyl-tRNA(Pro) + 38 L-Seryl-tRNA(Ser) + 21 L-Threonyl-tRNA(Thr) + 14 L-Tryptophanyl-tRNA(Trp) + 32 L-Valyl-tRNA(Val) + 23 L-Aspartyl-tRNA(Asp) + 12 L-Glutamyl-tRNA(Glu) → 1710 H+ + 1710 Phosphate + 855 ADP + 855 GDP + 20 tRNA(Tyr) + 29 tRNA(Ala) + 15 tRNA(Arg) + 16 tRNA(Asn) + 10 tRNA(Cys) + 6 tRNA(Gln) + 18 tRNA(Gly) + 12 tRNA(His) + 29 tRNA(Ile) + 45 tRNA(Leu) + 16 tRNA(Lys) + 17 tRNA(Met) + 32 tRNA(Phe) + 22 tRNA(Pro) + 38 tRNA(Ser) + 21 tRNA(Thr) + 14 tRNA(Trp) + 32 tRNA(Val) + 23 tRNA(Asp) + 12 tRNA (Glu) + PAS_chr3_0735_peptide  (cytoplasm)

15894. r_PAS_chr3_0741_peptide_translation
   1858 H2O + 929 ATP + 929 GTP + 27 L-Tyrosyl-tRNA(Tyr) + 26 L-Alanyl-tRNA(Ala) + 14 L-Arginyl-tRNA(Arg) + 21 L-Asparaginyl-tRNA(Asn) + 8 L-Glutaminyl-tRNA(Gln) + 23 Glycyl-tRNA(Gly) + 6 L-Histidyl-tRNA(His) + 36 L-Isoleucyl-tRNA(Ile) + 47 L-Leucyl-tRNA(Leu) + 32 L-Lysine-tRNA (Lys) + 6 L-Methionyl-tRNA (Met) + 25 L-Phenylalanyl-tRNA(Phe) + 25 L-Prolyl-tRNA(Pro) + 47 L-Seryl-tRNA(Ser) + 25 L-Threonyl-tRNA(Thr) + 6 L-Tryptophanyl-tRNA(Trp) + 36 L-Valyl-tRNA(Val) + 23 L-Aspartyl-tRNA(Asp) + 31 L-Glutamyl-tRNA(Glu) → 1858 H+ + 1858 Phosphate + 929 ADP + 929 GDP + 27 tRNA(Tyr) + 26 tRNA(Ala) + 14 tRNA(Arg) + 21 tRNA(Asn) + 8 tRNA(Gln) + 23 tRNA(Gly) + 6 tRNA(His) + 36 tRNA(Ile) + 47 tRNA(Leu) + 32 tRNA(Lys) + 6 tRNA(Met) + 25 tRNA(Phe) + 25 tRNA(Pro) + 47 tRNA(Ser) + 25 tRNA(Thr) + 6 tRNA(Trp) + 36 tRNA(Val) + 23 tRNA(Asp) + 31 tRNA (Glu) + PAS_chr3_0741_peptide  (cytoplasm)

15895. r_PAS_chr3_0743_peptide_translation
   1182 H2O + 591 ATP + 591 GTP + 10 L-Tyrosyl-tRNA(Tyr) + 27 L-Alanyl-tRNA(Ala) + 12 L-Arginyl-tRNA(Arg) + 14 L-Asparaginyl-tRNA(Asn) + 3 L-Cysteinyl-tRNA(Cys) + 8 L-Glutaminyl-tRNA(Gln) + 21 Glycyl-tRNA(Gly) + 7 L-Histidyl-tRNA(His) + 26 L-Isoleucyl-tRNA(Ile) + 22 L-Leucyl-tRNA(Leu) + 19 L-Lysine-tRNA (Lys) + 3 L-Methionyl-tRNA (Met) + 14 L-Phenylalanyl-tRNA(Phe) + 14 L-Prolyl-tRNA(Pro) + 24 L-Seryl-tRNA(Ser) + 13 L-Threonyl-tRNA(Thr) + L-Tryptophanyl-tRNA(Trp) + 21 L-Valyl-tRNA(Val) + 17 L-Aspartyl-tRNA(Asp) + 19 L-Glutamyl-tRNA(Glu) → 1182 H+ + 1182 Phosphate + 591 ADP + 591 GDP + 10 tRNA(Tyr) + 27 tRNA(Ala) + 12 tRNA(Arg) + 14 tRNA(Asn) + 3 tRNA(Cys) + 8 tRNA(Gln) + 21 tRNA(Gly) + 7 tRNA(His) + 26 tRNA(Ile) + 22 tRNA(Leu) + 19 tRNA(Lys) + 3 tRNA(Met) + 14 tRNA(Phe) + 14 tRNA(Pro) + 24 tRNA(Ser) + 13 tRNA(Thr) + tRNA(Trp) + 21 tRNA(Val) + 17 tRNA(Asp) + 19 tRNA (Glu) + PAS_chr3_0743_peptide  (cytoplasm)

15896. r_PAS_chr3_0744_peptide_translation
   1282 H2O + 641 ATP + 641 GTP + 13 L-Tyrosyl-tRNA(Tyr) + 23 L-Alanyl-tRNA(Ala) + 15 L-Arginyl-tRNA(Arg) + 17 L-Asparaginyl-tRNA(Asn) + L-Cysteinyl-tRNA(Cys) + 11 L-Glutaminyl-tRNA(Gln) + 21 Glycyl-tRNA(Gly) + 9 L-Histidyl-tRNA(His) + 19 L-Isoleucyl-tRNA(Ile) + 44 L-Leucyl-tRNA(Leu) + 21 L-Lysine-tRNA (Lys) + 2 L-Methionyl-tRNA (Met) + 15 L-Phenylalanyl-tRNA(Phe) + 15 L-Prolyl-tRNA(Pro) + 17 L-Seryl-tRNA(Ser) + 9 L-Threonyl-tRNA(Thr) + 5 L-Tryptophanyl-tRNA(Trp) + 21 L-Valyl-tRNA(Val) + 22 L-Aspartyl-tRNA(Asp) + 20 L-Glutamyl-tRNA(Glu) → 1282 H+ + 1282 Phosphate + 641 ADP + 641 GDP + 13 tRNA(Tyr) + 23 tRNA(Ala) + 15 tRNA(Arg) + 17 tRNA(Asn) + tRNA(Cys) + 11 tRNA(Gln) + 21 tRNA(Gly) + 9 tRNA(His) + 19 tRNA(Ile) + 44 tRNA(Leu) + 21 tRNA(Lys) + 2 tRNA(Met) + 15 tRNA(Phe) + 15 tRNA(Pro) + 17 tRNA(Ser) + 9 tRNA(Thr) + 5 tRNA(Trp) + 21 tRNA(Val) + 22 tRNA(Asp) + 20 tRNA (Glu) + PAS_chr3_0744_peptide  (cytoplasm)

15897. r_PAS_chr3_0745_peptide_translation
   246 H2O + 123 ATP + 123 GTP + L-Tyrosyl-tRNA(Tyr) + 3 L-Alanyl-tRNA(Ala) + L-Arginyl-tRNA(Arg) + 2 L-Asparaginyl-tRNA(Asn) + 6 L-Cysteinyl-tRNA(Cys) + 5 L-Glutaminyl-tRNA(Gln) + 4 Glycyl-tRNA(Gly) + 2 L-Isoleucyl-tRNA(Ile) + 3 L-Leucyl-tRNA(Leu) + 8 L-Lysine-tRNA (Lys) + 3 L-Methionyl-tRNA (Met) + 2 L-Phenylalanyl-tRNA(Phe) + 5 L-Prolyl-tRNA(Pro) + 4 L-Seryl-tRNA(Ser) + L-Threonyl-tRNA(Thr) + 2 L-Valyl-tRNA(Val) + 5 L-Aspartyl-tRNA(Asp) + 4 L-Glutamyl-tRNA(Glu) → 246 H+ + 246 Phosphate + 123 ADP + 123 GDP + tRNA(Tyr) + 3 tRNA(Ala) + tRNA(Arg) + 2 tRNA(Asn) + 6 tRNA(Cys) + 5 tRNA(Gln) + 4 tRNA(Gly) + 2 tRNA(Ile) + 3 tRNA(Leu) + 8 tRNA(Lys) + 3 tRNA(Met) + 2 tRNA(Phe) + 5 tRNA(Pro) + 4 tRNA(Ser) + tRNA(Thr) + 2 tRNA(Val) + 5 tRNA(Asp) + 4 tRNA (Glu) + PAS_chr3_0745_peptide  (cytoplasm)

15898. r_PAS_chr3_0754_peptide_translation
   4294 H2O + 2147 ATP + 2147 GTP + 38 L-Tyrosyl-tRNA(Tyr) + 77 L-Alanyl-tRNA(Ala) + 42 L-Arginyl-tRNA(Arg) + 43 L-Asparaginyl-tRNA(Asn) + 11 L-Cysteinyl-tRNA(Cys) + 42 L-Glutaminyl-tRNA(Gln) + 61 Glycyl-tRNA(Gly) + 19 L-Histidyl-tRNA(His) + 70 L-Isoleucyl-tRNA(Ile) + 93 L-Leucyl-tRNA(Leu) + 103 L-Lysine-tRNA (Lys) + 15 L-Methionyl-tRNA (Met) + 44 L-Phenylalanyl-tRNA(Phe) + 54 L-Prolyl-tRNA(Pro) + 67 L-Seryl-tRNA(Ser) + 57 L-Threonyl-tRNA(Thr) + 22 L-Tryptophanyl-tRNA(Trp) + 63 L-Valyl-tRNA(Val) + 61 L-Aspartyl-tRNA(Asp) + 91 L-Glutamyl-tRNA(Glu) → 4294 H+ + 4294 Phosphate + 2147 ADP + 2147 GDP + 38 tRNA(Tyr) + 77 tRNA(Ala) + 42 tRNA(Arg) + 43 tRNA(Asn) + 11 tRNA(Cys) + 42 tRNA(Gln) + 61 tRNA(Gly) + 19 tRNA(His) + 70 tRNA(Ile) + 93 tRNA(Leu) + 103 tRNA(Lys) + 15 tRNA(Met) + 44 tRNA(Phe) + 54 tRNA(Pro) + 67 tRNA(Ser) + 57 tRNA(Thr) + 22 tRNA(Trp) + 63 tRNA(Val) + 61 tRNA(Asp) + 91 tRNA (Glu) + PAS_chr3_0754_peptide  (cytoplasm)

15899. r_PAS_chr3_0756_peptide_translation
   1230 H2O + 615 ATP + 615 GTP + 13 L-Tyrosyl-tRNA(Tyr) + 23 L-Alanyl-tRNA(Ala) + 17 L-Arginyl-tRNA(Arg) + 8 L-Asparaginyl-tRNA(Asn) + 2 L-Cysteinyl-tRNA(Cys) + 7 L-Glutaminyl-tRNA(Gln) + 25 Glycyl-tRNA(Gly) + 9 L-Histidyl-tRNA(His) + 23 L-Isoleucyl-tRNA(Ile) + 29 L-Leucyl-tRNA(Leu) + 17 L-Lysine-tRNA (Lys) + 10 L-Methionyl-tRNA (Met) + 18 L-Phenylalanyl-tRNA(Phe) + 10 L-Prolyl-tRNA(Pro) + 28 L-Seryl-tRNA(Ser) + 23 L-Threonyl-tRNA(Thr) + 3 L-Tryptophanyl-tRNA(Trp) + 21 L-Valyl-tRNA(Val) + 8 L-Aspartyl-tRNA(Asp) + 13 L-Glutamyl-tRNA(Glu) → 1230 H+ + 1230 Phosphate + 615 ADP + 615 GDP + 13 tRNA(Tyr) + 23 tRNA(Ala) + 17 tRNA(Arg) + 8 tRNA(Asn) + 2 tRNA(Cys) + 7 tRNA(Gln) + 25 tRNA(Gly) + 9 tRNA(His) + 23 tRNA(Ile) + 29 tRNA(Leu) + 17 tRNA(Lys) + 10 tRNA(Met) + 18 tRNA(Phe) + 10 tRNA(Pro) + 28 tRNA(Ser) + 23 tRNA(Thr) + 3 tRNA(Trp) + 21 tRNA(Val) + 8 tRNA(Asp) + 13 tRNA (Glu) + PAS_chr3_0756_peptide  (cytoplasm)

15900. r_PAS_chr3_0761_peptide_translation
   3138 H2O + 1569 ATP + 1569 GTP + 24 L-Tyrosyl-tRNA(Tyr) + 55 L-Alanyl-tRNA(Ala) + 40 L-Arginyl-tRNA(Arg) + 39 L-Asparaginyl-tRNA(Asn) + 9 L-Cysteinyl-tRNA(Cys) + 30 L-Glutaminyl-tRNA(Gln) + 33 Glycyl-tRNA(Gly) + 16 L-Histidyl-tRNA(His) + 54 L-Isoleucyl-tRNA(Ile) + 73 L-Leucyl-tRNA(Leu) + 58 L-Lysine-tRNA (Lys) + 7 L-Methionyl-tRNA (Met) + 28 L-Phenylalanyl-tRNA(Phe) + 34 L-Prolyl-tRNA(Pro) + 81 L-Seryl-tRNA(Ser) + 52 L-Threonyl-tRNA(Thr) + 8 L-Tryptophanyl-tRNA(Trp) + 52 L-Valyl-tRNA(Val) + 43 L-Aspartyl-tRNA(Asp) + 48 L-Glutamyl-tRNA(Glu) → 3138 H+ + 3138 Phosphate + 1569 ADP + 1569 GDP + 24 tRNA(Tyr) + 55 tRNA(Ala) + 40 tRNA(Arg) + 39 tRNA(Asn) + 9 tRNA(Cys) + 30 tRNA(Gln) + 33 tRNA(Gly) + 16 tRNA(His) + 54 tRNA(Ile) + 73 tRNA(Leu) + 58 tRNA(Lys) + 7 tRNA(Met) + 28 tRNA(Phe) + 34 tRNA(Pro) + 81 tRNA(Ser) + 52 tRNA(Thr) + 8 tRNA(Trp) + 52 tRNA(Val) + 43 tRNA(Asp) + 48 tRNA (Glu) + PAS_chr3_0761_peptide  (cytoplasm)

15901. r_PAS_chr3_0763_peptide_translation
   1122 H2O + 561 ATP + 561 GTP + 10 L-Tyrosyl-tRNA(Tyr) + 44 L-Alanyl-tRNA(Ala) + 10 L-Arginyl-tRNA(Arg) + 12 L-Asparaginyl-tRNA(Asn) + 2 L-Cysteinyl-tRNA(Cys) + 9 L-Glutaminyl-tRNA(Gln) + 29 Glycyl-tRNA(Gly) + 4 L-Histidyl-tRNA(His) + 22 L-Isoleucyl-tRNA(Ile) + 23 L-Leucyl-tRNA(Leu) + 4 L-Lysine-tRNA (Lys) + 10 L-Methionyl-tRNA (Met) + 20 L-Phenylalanyl-tRNA(Phe) + 17 L-Prolyl-tRNA(Pro) + 13 L-Seryl-tRNA(Ser) + 14 L-Threonyl-tRNA(Thr) + 8 L-Tryptophanyl-tRNA(Trp) + 14 L-Valyl-tRNA(Val) + 7 L-Aspartyl-tRNA(Asp) + 8 L-Glutamyl-tRNA(Glu) → 1122 H+ + 1122 Phosphate + 561 ADP + 561 GDP + 10 tRNA(Tyr) + 44 tRNA(Ala) + 10 tRNA(Arg) + 12 tRNA(Asn) + 2 tRNA(Cys) + 9 tRNA(Gln) + 29 tRNA(Gly) + 4 tRNA(His) + 22 tRNA(Ile) + 23 tRNA(Leu) + 4 tRNA(Lys) + 10 tRNA(Met) + 20 tRNA(Phe) + 17 tRNA(Pro) + 13 tRNA(Ser) + 14 tRNA(Thr) + 8 tRNA(Trp) + 14 tRNA(Val) + 7 tRNA(Asp) + 8 tRNA (Glu) + PAS_chr3_0763_peptide  (cytoplasm)

15902. r_PAS_chr3_0765_peptide_translation
   2526 H2O + 1263 ATP + 1263 GTP + 21 L-Tyrosyl-tRNA(Tyr) + 23 L-Alanyl-tRNA(Ala) + 27 L-Arginyl-tRNA(Arg) + 34 L-Asparaginyl-tRNA(Asn) + 13 L-Cysteinyl-tRNA(Cys) + 21 L-Glutaminyl-tRNA(Gln) + 25 Glycyl-tRNA(Gly) + 17 L-Histidyl-tRNA(His) + 56 L-Isoleucyl-tRNA(Ile) + 69 L-Leucyl-tRNA(Leu) + 46 L-Lysine-tRNA (Lys) + 8 L-Methionyl-tRNA (Met) + 32 L-Phenylalanyl-tRNA(Phe) + 37 L-Prolyl-tRNA(Pro) + 54 L-Seryl-tRNA(Ser) + 37 L-Threonyl-tRNA(Thr) + 6 L-Tryptophanyl-tRNA(Trp) + 32 L-Valyl-tRNA(Val) + 40 L-Aspartyl-tRNA(Asp) + 33 L-Glutamyl-tRNA(Glu) → 2526 H+ + 2526 Phosphate + 1263 ADP + 1263 GDP + 21 tRNA(Tyr) + 23 tRNA(Ala) + 27 tRNA(Arg) + 34 tRNA(Asn) + 13 tRNA(Cys) + 21 tRNA(Gln) + 25 tRNA(Gly) + 17 tRNA(His) + 56 tRNA(Ile) + 69 tRNA(Leu) + 46 tRNA(Lys) + 8 tRNA(Met) + 32 tRNA(Phe) + 37 tRNA(Pro) + 54 tRNA(Ser) + 37 tRNA(Thr) + 6 tRNA(Trp) + 32 tRNA(Val) + 40 tRNA(Asp) + 33 tRNA (Glu) + PAS_chr3_0765_peptide  (cytoplasm)

15903. r_PAS_chr3_0769_peptide_translation
   1310 H2O + 655 ATP + 655 GTP + 8 L-Tyrosyl-tRNA(Tyr) + 20 L-Alanyl-tRNA(Ala) + 11 L-Arginyl-tRNA(Arg) + 18 L-Asparaginyl-tRNA(Asn) + 3 L-Cysteinyl-tRNA(Cys) + 13 L-Glutaminyl-tRNA(Gln) + 19 Glycyl-tRNA(Gly) + 2 L-Histidyl-tRNA(His) + 23 L-Isoleucyl-tRNA(Ile) + 22 L-Leucyl-tRNA(Leu) + 22 L-Lysine-tRNA (Lys) + 16 L-Methionyl-tRNA (Met) + 18 L-Phenylalanyl-tRNA(Phe) + 14 L-Prolyl-tRNA(Pro) + 34 L-Seryl-tRNA(Ser) + 34 L-Threonyl-tRNA(Thr) + 5 L-Tryptophanyl-tRNA(Trp) + 25 L-Valyl-tRNA(Val) + 7 L-Aspartyl-tRNA(Asp) + 13 L-Glutamyl-tRNA(Glu) → 1310 H+ + 1310 Phosphate + 655 ADP + 655 GDP + 8 tRNA(Tyr) + 20 tRNA(Ala) + 11 tRNA(Arg) + 18 tRNA(Asn) + 3 tRNA(Cys) + 13 tRNA(Gln) + 19 tRNA(Gly) + 2 tRNA(His) + 23 tRNA(Ile) + 22 tRNA(Leu) + 22 tRNA(Lys) + 16 tRNA(Met) + 18 tRNA(Phe) + 14 tRNA(Pro) + 34 tRNA(Ser) + 34 tRNA(Thr) + 5 tRNA(Trp) + 25 tRNA(Val) + 7 tRNA(Asp) + 13 tRNA (Glu) + PAS_chr3_0769_peptide  (cytoplasm)

15904. r_PAS_chr3_0770_peptide_translation
   3150 H2O + 1575 ATP + 1575 GTP + 20 L-Tyrosyl-tRNA(Tyr) + 65 L-Alanyl-tRNA(Ala) + 23 L-Arginyl-tRNA(Arg) + 39 L-Asparaginyl-tRNA(Asn) + 5 L-Cysteinyl-tRNA(Cys) + 24 L-Glutaminyl-tRNA(Gln) + 84 Glycyl-tRNA(Gly) + 12 L-Histidyl-tRNA(His) + 55 L-Isoleucyl-tRNA(Ile) + 63 L-Leucyl-tRNA(Leu) + 54 L-Lysine-tRNA (Lys) + 21 L-Methionyl-tRNA (Met) + 29 L-Phenylalanyl-tRNA(Phe) + 39 L-Prolyl-tRNA(Pro) + 33 L-Seryl-tRNA(Ser) + 49 L-Threonyl-tRNA(Thr) + 5 L-Tryptophanyl-tRNA(Trp) + 71 L-Valyl-tRNA(Val) + 52 L-Aspartyl-tRNA(Asp) + 44 L-Glutamyl-tRNA(Glu) → 3150 H+ + 3150 Phosphate + 1575 ADP + 1575 GDP + 20 tRNA(Tyr) + 65 tRNA(Ala) + 23 tRNA(Arg) + 39 tRNA(Asn) + 5 tRNA(Cys) + 24 tRNA(Gln) + 84 tRNA(Gly) + 12 tRNA(His) + 55 tRNA(Ile) + 63 tRNA(Leu) + 54 tRNA(Lys) + 21 tRNA(Met) + 29 tRNA(Phe) + 39 tRNA(Pro) + 33 tRNA(Ser) + 49 tRNA(Thr) + 5 tRNA(Trp) + 71 tRNA(Val) + 52 tRNA(Asp) + 44 tRNA (Glu) + PAS_chr3_0770_peptide  (cytoplasm)

15905. r_PAS_chr3_0781_peptide_translation
   2818 H2O + 1409 ATP + 1409 GTP + 29 L-Tyrosyl-tRNA(Tyr) + 45 L-Alanyl-tRNA(Ala) + 46 L-Arginyl-tRNA(Arg) + 45 L-Asparaginyl-tRNA(Asn) + 9 L-Cysteinyl-tRNA(Cys) + 14 L-Glutaminyl-tRNA(Gln) + 43 Glycyl-tRNA(Gly) + 21 L-Histidyl-tRNA(His) + 45 L-Isoleucyl-tRNA(Ile) + 69 L-Leucyl-tRNA(Leu) + 34 L-Lysine-tRNA (Lys) + 14 L-Methionyl-tRNA (Met) + 31 L-Phenylalanyl-tRNA(Phe) + 31 L-Prolyl-tRNA(Pro) + 46 L-Seryl-tRNA(Ser) + 36 L-Threonyl-tRNA(Thr) + 8 L-Tryptophanyl-tRNA(Trp) + 45 L-Valyl-tRNA(Val) + 47 L-Aspartyl-tRNA(Asp) + 46 L-Glutamyl-tRNA(Glu) → 2818 H+ + 2818 Phosphate + 1409 ADP + 1409 GDP + 29 tRNA(Tyr) + 45 tRNA(Ala) + 46 tRNA(Arg) + 45 tRNA(Asn) + 9 tRNA(Cys) + 14 tRNA(Gln) + 43 tRNA(Gly) + 21 tRNA(His) + 45 tRNA(Ile) + 69 tRNA(Leu) + 34 tRNA(Lys) + 14 tRNA(Met) + 31 tRNA(Phe) + 31 tRNA(Pro) + 46 tRNA(Ser) + 36 tRNA(Thr) + 8 tRNA(Trp) + 45 tRNA(Val) + 47 tRNA(Asp) + 46 tRNA (Glu) + PAS_chr3_0781_peptide  (cytoplasm)